De Novo Triacylglycerol Biosynthesis TG(i-19:0/22:0/18:0) (SMP0147363)

Organism: Mus musculus
Category: Metabolite Pathway / Metabolic

Reactions among these elements:
1. Dihydroxyacetone phosphate + NADH => Glycerol 3-phosphate + NAD; catalyst: Glycerol-3-phosphate dehydrogenase [NAD(+)], cytoplasmic (Gpd1)
2. Isononadecanoyl-CoA + Glycerol 3-phosphate => Coenzyme A + LysoPA(i-19:0/0:0); catalyst: Glycerol-3-phosphate acyltransferase (Gpam), glycerol-3-phosphate acyltransferase
3. LysoPA(i-19:0/0:0) + Docosanoyl-CoA => Coenzyme A + PA(i-19:0/22:0); catalyst: 1-Acyl-sn-glycerol-3-phosphate acyltransferase
4. PA(i-19:0/22:0) + Water => DG(i-19:0/22:0/0:0) + Phosphate; catalyst: Phosphatidate phosphatase
5. DG(i-19:0/22:0/0:0) + Stearoyl-CoA => TG(i-19:0/22:0/18:0) + Coenzyme A; catalyst: Diacylglycerol O-acyltransferase

Proteins:
Glycerol-3-phosphate dehydrogenase [NAD(+)], cytoplasmic (Gpd1, P13707)

Metabolites:
Coenzyme A; DG(i-19:0/22:0/0:0); Dihydroxyacetone phosphate; Docosanoyl-CoA; Glycerol 3-phosphate; Hydrogen Ion; Isononadecanoyl-CoA; LysoPA(i-19:0/0:0); NAD; NADH; PA(i-19:0/22:0); Phosphate; Stearoyl-CoA; TG(i-19:0/22:0/18:0); Water

Description:
A triglyceride (TG, triacylglycerol, TAG, or triacylglyceride) is an ester derived from glycerol and three fatty acids. Triglycerides are the main constituents of body fat in humans and other animals, as well as vegetable fat. They are also present in the blood to enable the bidirectional transference of adipose fat and blood glucose from the liver, and are a major component of human skin oils. (Wikipedia) De novo biosynthesis of triglycerides is also known as the phosphatidic acid pathway, and it is mainly associated with the liver and adipose tissue. All membrane-localized enzymes are coloured dark green in the image. First, dihydroxyacetone phosphate (or glycerone phosphate) from glycolysis is used by the cytosolic enzyme glycerol-3-phosphate dehydrogenase [NAD(+)] to synthesize sn-glycerol 3-phosphate. Second, the mitochondrial outer membrane enzyme glycerol-3-phosphate acyltransferase esterifies an acyl-group to the sn-1 position of sn-glycerol 3-phosphate to form 1-acyl-sn-glycerol 3-phosphate (lysophosphatidic acid or LPA). The next three steps are localized to the endoplasmic reticulum membrane. The enzyme 1-acyl-sn-glycerol-3-phosphate acyltransferase converts LPA into phosphatidic acid (1,2-diacyl-sn-glycerol 3-phosphate) by esterifying an acyl-group to the sn-2 position of the glycerol backbone. Next, magnesium-dependent phosphatidate phosphatase catalyzes the conversion of phosphatidic acid into diacylglycerol. Last, the enzyme diacylglycerol O-acyltransferase synthesizes triacylglycerol from diacylglycerol and a fatty acyl-CoA.

References:
PMID 3027100, PMID 3755721, PMID 3015943, PMID 1721057, PMID 16682971, PMID 16141072, PMID 9299423, PMID 14656967, PMID 15367102, PMID 11792863, PMID 11138012, PMID 9789033